Organism: Megasphaera elsdenii DSM 20460
Category: Metabolite Pathway / Metabolic
Propagated by homology from SMP0653502

Summary:
The metabolism of 1-Acyl-sn-glycero-3-phosphoethanolamine compounds represents a tightly coordinated sequence of biosynthetic and degradative processes that connect lipid metabolism with central carbon pathways such as glycolysis. The pathway typically begins with the formation of glycerol 3-phosphate, generated through the NADPH-dependent reduction of dihydroxyacetone phosphate (DHAP) by glycerol-3-phosphate dehydrogenase, linking the lipid pathway to glycolytic intermediates. This glycerol 3-phosphate then serves as a foundational scaffold for phospholipid biosynthesis. In the first acylation step, glycerol-3-phosphate acyltransferase transfers an acyl group from a corresponding acyl-CoA (such as lauroyl-, myristoyl-, or palmitoyl-CoA) to the sn-1 position, producing a lysophosphatidic acid (LysoPA) species. A second acyl chain, typically unsaturated, is added at the sn-2 position by 1-acylglycerol-3-phosphate O-acyltransferase, forming a fully acylated phosphatidic acid (PA). This PA is then activated by CDP-diglyceride synthetase using cytidine triphosphate (CTP) to yield CDP-diacylglycerol (CDP-DG), a key intermediate in the biosynthesis of phospholipids. Through the action of phosphatidylserine synthase, L-serine is incorporated to form phosphatidylserine (PS), which is subsequently decarboxylated by phosphatidylserine decarboxylase to produce phosphatidylethanolamine (PE). This PE can then undergo N-acylation of its ethanolamine headgroup, catalyzed by phospholipase A1, which transfers an additional acyl group (often saturated) from an acyl-CoA to form 1-Acyl-sn-glycero-3-phosphoethanolamine (N-acyl-PE). At this point, the N-acyl-PE molecule may function as a membrane-associated signaling or structural lipid. However, it can also be routed back into central metabolism. Glycerophosphoryl diester phosphodiesterase hydrolyzes the compound to yield 1-acyl-sn-glycerol 3-phosphate, ethanolamine, and a proton. The liberated ethanolamine is further catabolized by ethanolamine ammonia-lyase, which converts it into acetaldehyde and ammonia. Acetaldehyde is then oxidized by acetaldehyde dehydrogenase in the presence of NAD⁺ and Coenzyme A to form acetyl-CoA, a core metabolic intermediate that feeds directly into the TCA cycle or glycolysis via the acetyl-CoA.

Pathway: 1-Acyl-sn-glycero-3-phosphoglycerol (N-C16:0) metabolism (SMP0688734)